Lysine degradation in an organism or community that the file does not name
Subsystem of M_xanthus_model_V4 (BondonMickael/M_xanthus-E_coli-Predation), a genome-scale metabolic model of an organism or community that the file does not name. It holds 5 reactions and 9 genes.
The model file names no subsystems; reactions are grouped by the subsystem or pathway that their identifiers have in BiGG, VMH, KEGG or MetaCyc, so a group may be only a fragment of its pathway.

- 5-Oxopentanoate + H2O + NAD → Glutarate + 2 H+ + NADH in the cytosol. glutarate-semialdehyde:NAD+ oxidoreductase (EC 1.2.1.20), encoded by MXAN_2841 and MXAN_2844 and MXAN_2326. Rhea 12065, 12067; KEGG R02401; MetaNetX MNXR102248.
- L-Lysine ⇌ L-beta-Lysine in the cytosol. L-Lysine 2,3-aminomutase (EC 5.4.3.2), encoded by MXAN_4699 and MXAN_4698. Rhea 19178, 19180; KEGG R00461; MetaNetX MNXR101254.
- L-beta-Lysine ⇌ (3S,5S)-3,5-Diaminocaproate in the cytosol. (3S)-3,6-Diaminohexanoate 5,6-aminomutase (EC 5.4.3.3), encoded by MXAN_4388 and MXAN_4386. Rhea 21739; KEGG R03275; MetaNetX MNXR108068.
- Acetoacetate + Butyryl-CoA ⇌ Acetoacetyl-CoA + Butyrate in the cytosol. Butanoyl-CoA:acetoacetate CoA-transferase (EC 2.8.3.9), encoded by MXAN_3790. Rhea 12963, 12964; KEGG R01365; MetaNetX MNXR106951.
- H2O + NAD + Saccharopine ⇌ 2-Aminoadipate 6-semialdehyde + L-Glutamate + H+ + NADH in the cytosol. N6-(L-1,3-Dicarboxypropyl)-L-lysine:NAD+ oxidoreductase (EC 1.5.1.9), encoded by MXAN_0831. Rhea 24523; KEGG R02313; MetaNetX MNXR105347.

Genes: MXAN_2841, MXAN_2844, MXAN_2326, MXAN_4699, MXAN_4698, MXAN_3790, MXAN_4388, MXAN_4386, MXAN_0831